Valine, leucine, and isoleucine metabolism in Escherichia coli 2762100
Subsystem of AGORA2 Escherichia coli 2762100, a genome-scale metabolic model of Escherichia coli 2762100, version 2.01. It holds 33 reactions and 40 genes.

- 2 isobutyryl-CoA(4-) + O2 => 2 2-Methylprop-2-enoyl-CoA + 2 H2O in the cytosol. acyl-CoA dehydrogenase (Isobutiryl-CoA) (EC 1.3.8.1), encoded by EC2762100_RS22965. MetaNetX MNXR428.
- L-2-aminoadipate(1-) + 3 ATP + L-cysteine + H2O + L-valine <=> 3 AMP + delta(L-2-Aminoadipyl)-L-cysteinyl-D-valine + 3 H+ + 3 Diphosphate in the cytosol. L-2-aminohexanedioate:L-cysteine:L-valine ligase (AMP-forming, valine-inverting), encoded by WP_001714292.1.
- L-leucine <=> (3R)-beta-Leucine in the cytosol. (2S)-alpha-Leucine 2,3-aminomutase, encoded by EC2762100_RS12495.
- (R)-2,3-Dihydroxy-3-methylbutanoate => 3-methyl-2-oxobutanoate + H2O in the cytosol. dihydroxy-acid dehydratase (2,3-dihydroxy-3-methylbutanoate) (EC 4.2.1.9), encoded by 1116013.3.4322.peg. MetaNetX MNXR68691.
- 3-Carboxy-3-hydroxy-4-methylpentanoate + CoA + H+ <=> 3-methyl-2-oxobutanoate + Acetyl-CoA + H2O in the cytosol. 3-methyl-2-oxobutanoate synthase (EC 2.3.3.13, 4.1.3.12), encoded by 1116013.3.77.peg. MetaNetX MNXR3135.
- 2-Oxoglutarate + L-valine <=> 3-methyl-2-oxobutanoate + L-glutamate in the cytosol. Valine Transaminase (EC 2.6.1.42, 2.6.1.6), encoded by 1116013.3.4321_18.peg. KEGG R01214; MetaNetX MNXR96230.
- Pyruvate + L-valine <=> 3-methyl-2-oxobutanoate + L-alanine in the cytosol. Valine-pyruvate aminotransferase, reversible (EC 2.6.1.66), encoded by 1116013.3.4084.peg. MetaNetX MNXR5342.
- 2-Oxoglutarate + L-isoleucine <=> 3-methyl-2-oxopentanoate + L-glutamate in the cytosol. Isoleucine Transaminase (EC 2.6.1.42), encoded by 1116013.3.4321_18.peg. Rhea 24804; KEGG R02199; MetaNetX MNXR96228.
- 3-methyl-2-oxopentanoate + CoA + NAD+ => 2-methylbutanoyl-CoA(4-) + CO2 + NADH in the cytosol. 2-oxoisovalerate dehydrogenase (acylating; 3-methyl-2-oxopentanoate) (EC 1.2.1.25), no gene assigned. MetaNetX MNXR79602.
- 2 2-methylbutanoyl-CoA(4-) + O2 => 2 2-methylcrotonoyl-CoA(4-) + 2 H2O in the cytosol. (S)-2-methylbutanoyl-CoA:oxygen 2,3-oxidoreductase (EC 1.3.8.1), encoded by EC2762100_RS22965. MetaNetX MNXR79601.
- 2-Oxoglutarate + L-leucine <=> 4-methyl-2-oxopentanoate + L-glutamate in the cytosol. Leucine Transaminase (EC 2.6.1.42, 2.6.1.6, 2.6.1.67), encoded by 1116013.3.4321_18.peg. Rhea 18324; KEGG R01090; MetaNetX MNXR96229.
- 4-methyl-2-oxopentanoate + CoA + NAD+ <=> CO2 + Isovaleryl-CoA + NADH in the cytosol. 2-oxoisovalerate dehydrogenase (acylating; 4-methyl-2-oxopentaoate) (EC 1.2.1.25), no gene assigned. MetaNetX MNXR3955.
- 3-hydroxy-2-methylpropanoate + NAD+ => 2-methyl-3-oxopropanoate + H+ + NADH in the cytosol. 3 hydroxyisobutyrate dehydrogenase (EC 1.1.1.31), encoded by EC2762100_RS12120 or EC2762100_RS04050. MetaNetX MNXR2960.
- D-erythro-3-Methylmalate + NAD+ => 2-Oxobutanoate + CO2 + NADH in the cytosol. (2R,3S)-3-methylmalate:NAD+ oxidoreductase, encoded by 1116013.3.76.peg.
- 2-Oxobutanoate + Hydroxy ethyl Thiamin diphosphate <=> (S)-2-Aceto-2-hydroxybutanoate + Thiamine diphosphate in the cytosol. (S)-2-Aceto-2-hydroxybutanoate pyruvate-lyase (carboxylating) (EC 2.2.1.6), encoded by 1116013.3.4206_7.peg or 1116013.3.4207_6.peg or 1116013.3.4319_6.peg or 1116013.3.4320_7.peg or 1116013.3.80_6.peg or 1116013.3.81_7.peg. MetaNetX MNXR79679.
- (S)-2-Aceto-2-hydroxybutanoate <=> (R)-3-Hydroxy-3-methyl-2-oxopentanoate in the cytosol. (S)-2-Aceto-2-hydroxybutanoate isomerase (EC 1.1.1.86, 5.4.99.3), encoded by (WP_000024939.1 or EC2762100_RS04385) or (EC2762100_RS04385 or WP_000024939.1). MetaNetX MNXR76597.
- (R)-2,3-Dihydroxy-3-methylpentanoate + NADP+ <=> (R)-3-Hydroxy-3-methyl-2-oxopentanoate + H+ + NADPH in the cytosol. (R)-2,3-Dihydroxy-3-methylpentanoate:NADP+ oxidoreductase (EC 1.1.1.86), encoded by (EC2762100_RS04385 or WP_000024939.1) or (EC2762100_RS04385 or WP_000024939.1). MetaNetX MNXR83171.
- (S)-2-Aceto-2-hydroxybutanoate + H+ + NADPH <=> (R)-2,3-Dihydroxy-3-methylpentanoate + NADP+ in the cytosol. ketol-acid reductoisomerase (2-Acetolactate) (EC 1.1.1.86), encoded by 1116013.3.4325.peg.
- (R)-2,3-Dihydroxy-3-methylpentanoate => 3-methyl-2-oxopentanoate + H2O in the cytosol. Dihydroxy-acid dehydratase (2,3-dihydroxy-3-methylpentanoate) (EC 4.2.1.9), encoded by 1116013.3.4322.peg. MetaNetX MNXR79704.
- H+ + Pyruvate + Thiamine diphosphate => CO2 + Hydroxy ethyl Thiamin diphosphate in the cytosol. pyruvatethiamin diphosphate acetaldehydetransferase (EC 2.2.1.6), encoded by ((EC2762100_RS23660 or EC2762100_RS0126900 or EC2762100_RS04410 or WP_001300383.1 or EC2762100_RS0126280) and (EC2762100_RS23665 or EC2762100_RS04415 or EC2762100_RS04930)) or (EC2762100_RS23495 or WP_000003820.1) or WP_001387298.1. MetaNetX MNXR73600.
- (S)-2-Acetolactate + Thiamine diphosphate <=> Hydroxy ethyl Thiamin diphosphate + Pyruvate in the cytosol. 2-Acetolactate pyruvate-lyase (carboxylating) (EC 2.2.1.6), encoded by 1116013.3.4206_7.peg or 1116013.3.4207_6.peg or 1116013.3.4319_6.peg or 1116013.3.4320_7.peg or 1116013.3.80_6.peg or 1116013.3.81_7.peg. MetaNetX MNXR70454.
- H+ + 2 Pyruvate => (S)-2-Acetolactate + CO2 in the cytosol. acetolactate synthase (EC 2.2.1.6), encoded by WP_001387298.1. MetaNetX MNXR68259.
- (S)-2-Acetolactate <=> 2-Oxo-3-hydroxyisovalerate in the cytosol. (S)-2-Acetolactate isomerase (EC 5.4.99.3, 1.1.1.86), encoded by 1116013.3.4325.peg. MetaNetX MNXR74397.
- (R)-2,3-Dihydroxy-3-methylbutanoate + NADP+ <=> 2-Oxo-3-hydroxyisovalerate + H+ + NADPH in the cytosol. ketol-acid reductoisomerase (2,3-dihydroxy-3-methylbutanoate) (EC 1.1.1.86), encoded by 1116013.3.4325.peg. MetaNetX MNXR74267.
- (R)-2,3-Dihydroxy-3-methylbutanoate + NADP+ <=> (S)-2-Acetolactate + H+ + NADPH in the cytosol. ketol-acid reductoisomerase (2,3-dihydroxy-3-methylbutanoate) (EC 1.1.1.86), encoded by 1116013.3.4325.peg. MetaNetX MNXR69294.
- S-Acetyldihydrolipoamide + Thiamine diphosphate => Hydroxy ethyl Thiamin diphosphate + lipoamide in the cytosol. Lipoamide synthase (EC 1.2.4.1), encoded by EC2762100_RS23495 or WP_000003820.1. MetaNetX MNXR79609.
- 3-Carboxy-2-hydroxy-4-methylpentanoate + NAD+ <=> 3-Carboxy-4-methyl-2-oxopentanoate + H+ + NADH in the cytosol. 3-isopropylmalate dehydrogenase (EC 1.1.1.85), encoded by 1116013.3.76.peg. MetaNetX MNXR3132.
- 3-Carboxy-4-methyl-2-oxopentanoate + H+ => 4-methyl-2-oxopentanoate + CO2 in the cytosol. 2-Oxo-4-methyl-3-carboxypentanoate decarboxylation (EC 1.1.1.85), no gene assigned. MetaNetX MNXR3962.
- 3-Carboxy-2-hydroxy-4-methylpentanoate <=> 2-Isopropylmaleate + H2O in the cytosol. 3-isopropylmalate dehydratase (EC 4.2.1.33), encoded by 1116013.3.74_16.peg or 1116013.3.75_15.peg. MetaNetX MNXR3134.
- 2-Isopropylmaleate + H2O <=> 3-Carboxy-3-hydroxy-4-methylpentanoate in the cytosol. 2-isopropylmalate hydratase (EC 4.2.1.33), encoded by 1116013.3.74_16.peg or 1116013.3.75_15.peg. MetaNetX MNXR3133.
- 2-methylacetoacetyl-CoA(4-) + CoA => Acetyl-CoA + Propanoyl-CoA in the cytosol. 2-Methylacetyl-CoA thiolase (EC 2.3.1.16), encoded by WP_005765084.1 or EC2762100_RS12705 or EC2762100_RS12115 or EC2762100_RS04055 or WP_001416633.1. MetaNetX MNXR342.
- H+ + (S)-methylmalonyl-CoA(5-) => CO2 + Propanoyl-CoA in the cytosol. Methylmalonyl Coenzyme A Decarboxylase (EC 4.1.1.9), encoded by WP_000122080.1 or EC2762100_RS09255. MetaNetX MNXR74464.
- L-erythro-3-Methylmalyl-CoA <=> H2O + H+ + Mesaconyl-CoA in the cytosol. (2R,3S)-2-methylmalyl-CoA hydro-lyase (2-methylfumaryl-CoA-forming), encoded by EC2762100_RS12120 or EC2762100_RS04050 or WP_005766392.1.